One subsystem of KBase model GCF_000026405.1, a genome-scale metabolic model of Leuconostoc citreum KM20: 11 reactions and 7 genes.
The model file names no subsystems; reactions are grouped by the subsystem or pathway that their identifiers have in BiGG, VMH, KEGG or MetaCyc, so a group may be only a fragment of its pathway.

- CoA + apo-ACP <=> Adenosine 3-5-bisphosphate + ACP in the cytosol. CoA:apo-[acyl-carrier-protein] pantetheinephosphotransferase (EC 2.7.8.-, 2.7.8.7), encoded by LCK_RS01200.
- ATP + PAN <=> ADP + H+ + 4-phosphopantothenate in the cytosol. ATP:pantothenate 4'-phosphotransferase (EC 2.7.1.33), encoded by LCK_RS08360.
- CTP + L-Cysteine + 4-phosphopantothenate => PPi + CMP + 2 H+ + (R)-4'-Phosphopantothenoyl-L-cysteine in the cytosol. (R)-4'-Phosphopantothenate:L-cysteine ligase (EC 6.3.2.5), encoded by LCK_RS05140.
- H+ + (R)-4'-Phosphopantothenoyl-L-cysteine => CO2 + Phosphopantetheine in the cytosol. N-[(R)-4'-Phosphopantothenoyl]-L-cysteine carboxy-lyase (EC 4.1.1.36), encoded by LCK_RS05140.
- ATP + Phosphopantetheine <=> PPi + Dephospho-CoA in the cytosol. ATP:pantetheine-4'-phosphate adenylyltransferase (EC 2.7.7.3), encoded by LCK_RS02580.
- ATP + Dephospho-CoA => ADP + CoA + H+ in the cytosol. ATP:dephospho-CoA 3'-phosphotransferase (EC 2.7.1.24), encoded by LCK_RS01770.
- ATP + L-Cysteine + 4-phosphopantothenate => PPi + AMP + 2 H+ + (R)-4'-Phosphopantothenoyl-L-cysteine in the cytosol. (R)-4'-Phosphopantothenate:L-cysteine ligase (EC 6.3.2.5, 6.3.2.51), encoded by LCK_RS05140.
- NADP + Pantoate <=> NADPH + H+ + 2-Dehydropantoate in the cytosol. (R)-Pantoate:NADP+ 2-oxidoreductase (EC 1.1.1.169), encoded by LCK_RS06040 and LCK_RS01030.
- NADPH + H+ + ALCTT => NADP + 2,3-Dihydroxy-isovalerate in the cytosol. 2,3-Dihydroxy-3-methylbutanoate:NADP+ oxidoreductase (isomerizing) (EC 1.1.1.86), no gene assigned.
- 2,3-Dihydroxy-isovalerate => H2O + 3-Methyl-2-oxobutanoate in the cytosol. 2,3-Dihydroxy-3-methylbutanoate hydro-lyase (EC 4.2.1.9), no gene assigned.
- H2O + 3-Methyl-2-oxobutanoate + 5-10-Methylenetetrahydrofolate => Tetrahydrofolate + 2-Dehydropantoate in the cytosol. 5,10-Methylenetetrahydrofolate:3-methyl-2-oxobutanoate hydroxymethyltransferase (EC 2.1.2.11), no gene assigned.

Subsystem: Pantothenate and CoA biosynthesis